Tetrahydromonapterin Biosynthesis (SMP0471750)

Organism: Raoultella planticola ATCC 33531
Category: Metabolite Pathway / Metabolic
Propagated by homology from SMP0002057

Summary
This pathway demonstrates the biosynthesis of tetrahydromonapterin in E.coli. However, it is still unclear about biological role of tetrahydromonapterin. GTP cyclohydrolase 1 generates formic acid and 7,8-dihydroneopterin 3'-triphosphate with cofactor GTP and water. 7,8-dihydroneopterin 3'-triphosphate is converted to dihydromonapterin-triphosphate by d-erythro-7,8-dihydroneopterin triphosphate epimerase (folX). Later, dihydromonapterin-triphosphate is hydroxylated to dihydromethysticin, and eventually form tetrahydromonapterin via dihydromonapterin reductase (folM) with cofactor NADPH.